Gut microbiome atlas model msp_1403: Glyoxylate and dicarboxylate metabolism
Organism: Blautia sp. 2789STDY5834862 (metagenomic species pangenome msp_1403)
5 reactions.
The model file names no subsystems; reactions are grouped by the subsystem or pathway that their identifiers have in BiGG, VMH, KEGG or MetaCyc, so a group may be only a fragment of its pathway.

reaction | equation | compartment | EC | gene rule | PMID
rxn00908: glycine synthase | NAD + Glycine + Tetrahydrofolate ⇌ NADH + CO2 + NH3 + 5-10-Methylenetetrahydrofolate | cytosol | 2.1.2.10 | - | -
rxn00979: glycolaldehyde:NAD+ oxidoreductase | H2O + NAD + Glycolaldehyde → NADH + 2 H+ + Glycolate | cytosol | 1.2.1.21 | - | -
rxn00333: (S)-2-Hydroxy-acid:oxygen 2-oxidoreductase | O2 + Glycolate → H2O2 + Glyoxalate | cytosol | 1.1.3.15 | - | -
rxn00512: Glycolate:NAD+ oxidoreductase | NADH + Glyoxalate + H+ → NAD + Glycolate | cytosol | 1.1.1.26, 1.1.1.29 | - | -
rxn12822: L-Glutamate:ferredoxin oxidoreductase (transaminating) | 2-Oxoglutarate + L-Glutamine + 2 H+ + 2 Reducedferredoxin → 2 L-Glutamate + 2 Oxidizedferredoxin | cytosol | 1.4.7.1 | - | -